A KEGG organism pathway
Organism: Chromobacterium sp. Rain0013 (Prokaryotes > Bacteria > Betaproteobacteria > Chromobacterium)
Genes are placed on KEGG's reference pathway by orthology. The organism may not use every step.
Only part of this genome's gene assignments is listed here.

Genes:
rpoB (DXT74_00605): DNA-directed RNA polymerase subunit beta [K03043; EC 2.7.7.6]
rpoC (DXT74_00600): DNA-directed RNA polymerase subunit beta' [K03046; EC 2.7.7.6]

The pathway described above: RNA polymerase - Chromobacterium sp. Rain0013
KEGG pathway chru03020
Class: Genetic Information Processing > Transcription
